L-ascorbate degradation III;L-ascorbate degradation II (bacterial, aerobic);L-ascorbate degradation V in Streptomyces coelicolor A3(2)
Subsystem of Sco4, a genome-scale metabolic model of Streptomyces coelicolor A3(2). It holds 1 reaction.

- H+ + Hydrogen peroxide + L-ascorbate -> 2 H2O + L-dehydro-ascorbate in the cytoplasm. L-Ascorbate:hydrogen-peroxide oxidoreductase (EC 1.11.1.11), no gene assigned.